Genome-scale model of Yarrowia lipolytica W29 (yhong075-sketch/iyali26_gem): Transport, Golgi
Organism: Yarrowia lipolytica
5 reactions.

- complex sphingolipid [Golgi apparatus] ⇌ complex sphingolipid [cytoplasm]. complex sphingolipid transport, no gene assigned.
- GDP [Golgi apparatus] ⇌ GDP [cytoplasm]. GDP transport, no gene assigned. Rhea 76219, 76220; MetaNetX MNXR188105.
- GDP-alpha-D-mannose [cytoplasm] ⇌ GDP-alpha-D-mannose [Golgi apparatus]. GDP-alpha-D-mannose transport, no gene assigned. MetaNetX MNXR131177.
- H+_p+1 [Golgi apparatus] → H+_p+1 [cytoplasm]. H+ diffusion, no gene assigned. MetaNetX MNXR03.
- H2O [cytoplasm] ⇌ H2O [Golgi apparatus]. water diffusion, no gene assigned.